568814.3 (emmamglass/PATHGENN): Folate biosynthesis
Organism: Streptococcus suis BM407
10 reactions and 8 genes.
The model file names no subsystems; reactions are grouped by the subsystem or pathway that their identifiers have in BiGG, VMH, KEGG or MetaCyc, so a group may be only a fragment of its pathway.
Identifiers like gha:NCTC10459_00851 are KEGG genes, often of other species, which seem to stand in for this genome's matching genes.

- H2O + GTP → Formamidopyrimidine nucleoside triphosphate + H+ in the cytosol. Gtp 8,9-Hydrolase (EC 3.5.4.16), encoded by gha:NCTC10459_00851 or ssb:SSUBM407_0797.
- H2O + Formamidopyrimidine nucleoside triphosphate ⇌ 2,5-Diaminopyrimidine nucleoside triphosphate + Formate + H+ in the cytosol. Formamidopyrimidine Nucleoside Triphosphate Amidohydrolase (EC 3.5.4.16), encoded by gha:NCTC10459_00851 or ssb:SSUBM407_0797.
- 2,5-Diaminopyrimidine nucleoside triphosphate ⇌ 2,5-Diamino-6-(5'-triphosphoryl-3',4'-trihydroxy-2'-oxopentyl)- amino-4-oxopyrimidine in the cytosol. 2,5-Diaminopyrimidine Nucleoside Triphosphate Mutase (EC 3.5.4.16), encoded by gha:NCTC10459_00851 or ssb:SSUBM407_0797.
- 2,5-Diamino-6-(5'-triphosphoryl-3',4'-trihydroxy-2'-oxopentyl)- amino-4-oxopyrimidine → 7,8-Dihydroneopterin 3'-triphosphate + H2O in the cytosol. 2-Amino-4-Hydroxy-6-(Erythro-1,2,3-Trihydroxypropyl) Dihydropteridine Triphosphate Hydrolase (EC 3.5.4.16), encoded by gha:NCTC10459_00851 or ssb:SSUBM407_0797.
- H2O + GTP → 8-amino-2,12,12-trihydroxy-4,4a,5a,6,9,10,11,11a,12,12a-decahydro-[1,3,2]dioxaphosphinino[4',5':5,6]pyrano[3,2-g]pteridine 2-oxide + PPi + H+ in the cytosol. Molybdenum Cofactor Biosynthesis Protein 1 (EC 4.1.99.18), encoded by mja:MJ_0824.
- Dihydroneopterin ⇌ Glycolaldehyde + 6-hydroxymethyl dihydropterin in the cytosol. Dihydroneopterin Aldolase (EC 4.1.2.25), encoded by ssb:SSUBM407_0799.
- 6-hydroxymethyl dihydropterin + ATP ⇌ 2-Amino-4-hydroxy-6-hydroxymethyl-7-8-dihydropteridinediphosphate + AMP + 2 H+ in the cytosol. 2-amino-4-hydroxy-6-hydroxymethyldihydropteridine diphosphokinase (EC 2.7.6.3), encoded by ssb:SSUBM407_0800.
- ABEE + 2-Amino-4-hydroxy-6-hydroxymethyl-7-8-dihydropteridinediphosphate → PPi + Dihydropteroate in the cytosol. (2-amino-4-hydroxy-7,8-dihydropteridin-6-yl)methyl-diphosphate:4-aminobenzoate 2-amino-4-hydroxydihydropteridine-6-methenyltransferase (EC 2.5.1.15), encoded by ssb:SSUBM407_0798.
- Dihydropteroate + ATP + L-Glutamate → Dihydrofolate + ADP + Phosphate + H+ in the cytosol. 7,8-dihydrofolate synthetase (EC 6.3.2.12, 6.3.2.17), encoded by ssb:SSUBM407_0133 or ssb:SSUBM407_0050.
- ABEE + 6-hydroxymethyl dihydropterin ⇌ H2O + Dihydropteroate in the cytosol. 2-Amino-4-hydroxy-6-hydroxymethyl-7,8-dihydropteridine:4- (EC 2.5.1.15), encoded by ssb:SSUBM407_0798.

Genes: ssb:SSUBM407_0133, ssb:SSUBM407_0050, ssb:SSUBM407_0800, gha:NCTC10459_00851, ssb:SSUBM407_0797, mja:MJ_0824, ssb:SSUBM407_0799, ssb:SSUBM407_0798